shewanella_lactate_anaerobic_pyruvate (Paras119/omics_integration): Valine, leucine and isoleucine biosynthesis
Organism: Shewanella oneidensis MR-1
5 reactions.
The model file names no subsystems; reactions are grouped by the subsystem or pathway that their identifiers have in BiGG, VMH, KEGG or MetaCyc, so a group may be only a fragment of its pathway.

- H+ + 2-isopropyl-3-oxosuccinate → CO2 + 4MOP in the cytosol. 2-Oxo-4-methyl-3-carboxypentanoate decarboxylation, no gene assigned.
- 2,3-Dihydroxy-3-methylvalerate → H2O + 3MOP in the cytosol. (R)-2,3-Dihydroxy-3-methylpentanoate hydro-lyase (EC 4.2.1.9), no gene assigned.
- H+ + 3MOP + NADH + NH3 → L-Isoleucine + H2O + NAD in the cytosol. L-Isoleucine:NAD+ oxidoreductase(deaminating) (EC 1.4.1.9), no gene assigned.
- H+ + 2-Oxobutyrate + Pyruvate → 2-Aceto-2-hydroxybutanoate + CO2 in the cytosol. pyruvate:2-oxobutanoate acetaldehydetransferase (decarboxylating) (EC 2.2.1.6), no gene assigned.
- H2O + Acetyl-CoA + 3-Methyl-2-oxobutanoate → H+ + 2-Isopropylmalate + CoA in the cytosol. acetyl-CoA:3-methyl-2-oxobutanoate C-acetyltransferase (thioester-hydrolysing, carboxymethyl-forming) (EC 4.1.3.12, 2.3.3.13), no gene assigned.